# 2-Oxocarboxylic acid metabolism - Nonomuraea phyllanthi
KEGG pathway now01210
Organism: Nonomuraea phyllanthi (Prokaryotes > Bacteria > Actinomycetota > Nonomuraea)
Projected from a reference pathway through KEGG orthologs, so not all of it need apply to this organism.
Class: Pathway map

[Valine/isoleucine biosynthesis, pyruvate => valine / 2-oxobutanoate => isoleucine (module M00019, complete in this genome)]
1. Pyruvate => (S)-2-Acetolactate. (S)-2-Acetolactate + CO2 <=> 2 Pyruvate (R00226, EC 2.2.1.6). Catalysed by acetolactate synthase I/II/III large subunit: GBF35_19055, GBF35_27980, GBF35_28390, GBF35_31670, GBF35_42865, GBF35_46520; acetolactate synthase I/III small subunit: ilvN (GBF35_42860).
2. (S)-2-Acetolactate <=> 3-Hydroxy-3-methyl-2-oxobutanoic acid (R05071, EC 1.1.1.86). Catalysed by ketol-acid reductoisomerase: GBF35_24910, ilvC (GBF35_42855).
3. 3-Hydroxy-3-methyl-2-oxobutanoic acid => (R)-2,3-Dihydroxy-3-methylbutanoate. (R)-2,3-Dihydroxy-3-methylbutanoate + NADP+ <=> 3-Hydroxy-3-methyl-2-oxobutanoic acid + NADPH + H+ (R04440, EC 1.1.1.86). Catalysed by ketol-acid reductoisomerase: GBF35_24910, ilvC.
Alternative to steps 2-3: (S)-2-Acetolactate => (R)-2,3-Dihydroxy-3-methylbutanoate. (R)-2,3-Dihydroxy-3-methylbutanoate + NADP+ <=> (S)-2-Acetolactate + NADPH + H+ (R04439, EC 1.1.1.86). Catalysed by ketol-acid reductoisomerase: GBF35_24910, ilvC.
4. (R)-2,3-Dihydroxy-3-methylbutanoate => 3-Methyl-2-oxobutanoic acid. (R)-2,3-Dihydroxy-3-methylbutanoate <=> 3-Methyl-2-oxobutanoic acid + H2O (R04441, EC 4.2.1.9). Catalysed by dihydroxy-acid dehydratase: ilvD (GBF35_39285), ilvD (GBF35_41350).
5. 3-Methyl-2-oxobutanoic acid <=> L-Valine. L-Valine + 2-Oxoglutarate <=> 3-Methyl-2-oxobutanoic acid + L-Glutamate (R01214, EC 2.6.1.42). Catalysed by branched-chain amino acid aminotransferase: GBF35_33950, GBF35_42740.
6. New starting compound: 2-Oxobutanoate => (S)-2-Aceto-2-hydroxybutanoate. Pyruvate + 2-Oxobutanoate <=> (S)-2-Aceto-2-hydroxybutanoate + CO2 (R08648, EC 2.2.1.6). Catalysed by acetolactate synthase I/II/III large subunit: GBF35_19055, GBF35_27980, GBF35_28390, GBF35_31670, GBF35_42865, GBF35_46520; acetolactate synthase I/III small subunit: ilvN.
7. (S)-2-Aceto-2-hydroxybutanoate <=> (R)-3-Hydroxy-3-methyl-2-oxopentanoate (R05069, EC 1.1.1.86). Catalysed by ketol-acid reductoisomerase: GBF35_24910, ilvC.
8. (R)-3-Hydroxy-3-methyl-2-oxopentanoate => (R)-2,3-Dihydroxy-3-methylpentanoate. (R)-2,3-Dihydroxy-3-methylpentanoate + NADP+ <=> (R)-3-Hydroxy-3-methyl-2-oxopentanoate + NADPH + H+ (R05068, EC 1.1.1.86). Catalysed by ketol-acid reductoisomerase: GBF35_24910, ilvC.
9. (R)-2,3-Dihydroxy-3-methylpentanoate => (S)-3-Methyl-2-oxopentanoic acid. (R)-2,3-Dihydroxy-3-methylpentanoate <=> (S)-3-Methyl-2-oxopentanoic acid + H2O (R05070, EC 4.2.1.9). Catalysed by dihydroxy-acid dehydratase: ilvD.
10. (S)-3-Methyl-2-oxopentanoic acid <=> L-Isoleucine. L-Isoleucine + 2-Oxoglutarate <=> (S)-3-Methyl-2-oxopentanoic acid + L-Glutamate (R02199, EC 2.6.1.42). Catalysed by branched-chain amino acid aminotransferase: GBF35_33950, GBF35_42740.

[Citrate cycle, first carbon oxidation, oxaloacetate => 2-oxoglutarate (module M00010, complete in this genome)]
1. Oxaloacetate + Acetyl-CoA => Citrate. Citrate + CoA <=> Acetyl-CoA + H2O + Oxaloacetate (R00351, EC 2.3.3.1, 2.3.3.3, 2.3.3.5). Catalysed by citrate synthase: GBF35_04495, GBF35_31475, GBF35_35835; 2-methylcitrate synthase: GBF35_05615; citrate (Re)-synthase: GBF35_35840.
2. Citrate => Isocitrate. Citrate <=> cis-Aconitate + H2O (R01325, EC 4.2.1.3). Catalysed by aconitate hydratase A / 2-methylisocitrate dehydratase: acnA (GBF35_37035). Then: Isocitrate <=> cis-Aconitate + H2O (R01900, EC 4.2.1.3). Catalysed by aconitate hydratase A / 2-methylisocitrate dehydratase: acnA. Alternatively: Citrate <=> Isocitrate (R01324, EC 4.2.1.3). Catalysed by aconitate hydratase A / 2-methylisocitrate dehydratase: acnA.
3. Isocitrate => 2-Oxoglutarate. Isocitrate + NADP+ <=> Oxalosuccinate + NADPH + H+ (R01899, EC 1.1.1.42). Catalysed by isocitrate dehydrogenase: GBF35_05625. Then: Oxalosuccinate <=> 2-Oxoglutarate + CO2 (R00268, EC 1.1.1.42). Catalysed by isocitrate dehydrogenase: GBF35_05625. Alternatively: Isocitrate + NADP+ <=> 2-Oxoglutarate + CO2 + NADPH + H+ (R00267, EC 1.1.1.42). Catalysed by isocitrate dehydrogenase: GBF35_05625.

[Ornithine biosynthesis, glutamate => ornithine (module M00028, complete in this genome)]
1. L-Glutamate => N-Acetyl-L-glutamate. Acetyl-CoA + L-Glutamate <=> CoA + N-Acetyl-L-glutamate (R00259, EC 2.3.1.1). Catalysed by amino-acid N-acetyltransferase: GBF35_50120; glutamate N-acetyltransferase / amino-acid N-acetyltransferase: argJ (GBF35_33350); N-acetylglutamate synthase: GBF35_38240.
2. N-Acetyl-L-glutamate => N-Acetyl-L-glutamate 5-phosphate. ATP + N-Acetyl-L-glutamate <=> ADP + N-Acetyl-L-glutamate 5-phosphate (R02649, EC 2.7.2.8). Catalysed by acetylglutamate kinase: argB (GBF35_33345).
3. N-Acetyl-L-glutamate 5-phosphate => N-Acetyl-L-glutamate 5-semialdehyde. N-Acetyl-L-glutamate 5-semialdehyde + Orthophosphate + NADP+ <=> N-Acetyl-L-glutamate 5-phosphate + NADPH + H+ (R03443, EC 1.2.1.38). Catalysed by N-acetyl-gamma-glutamyl-phosphate reductase: GBF35_33355.
4. N-Acetyl-L-glutamate 5-semialdehyde => N-Acetylornithine. N-Acetylornithine + 2-Oxoglutarate <=> N-Acetyl-L-glutamate 5-semialdehyde + L-Glutamate (R02283, EC 2.6.1.11). Catalysed by acetylornithine/N-succinyldiaminopimelate aminotransferase: GBF35_33340.
5. N-Acetylornithine => L-Ornithine. N-Acetylornithine + H2O <=> Acetate + L-Ornithine (R00669, EC 3.5.1.16). Catalysed by acetylornithine deacetylase: GBF35_16600, GBF35_26850. Alternatively: N-Acetylornithine + L-Glutamate <=> L-Ornithine + N-Acetyl-L-glutamate (R02282, EC 2.3.1.35). Catalysed by glutamate N-acetyltransferase / amino-acid N-acetyltransferase: argJ.

[Leucine biosynthesis, 2-oxoisovalerate => 2-oxoisocaproate (module M00432, complete in this genome)]
1. 3-Methyl-2-oxobutanoic acid + Acetyl-CoA => alpha-Isopropylmalate. alpha-Isopropylmalate + CoA <=> Acetyl-CoA + 3-Methyl-2-oxobutanoic acid + H2O (R01213, EC 2.3.3.13). Catalysed by 2-isopropylmalate synthase: leuA (GBF35_11635), GBF35_13220, leuA (GBF35_34125), GBF35_40140, GBF35_42725.
2. alpha-Isopropylmalate => (2R,3S)-3-Isopropylmalate. alpha-Isopropylmalate <=> 2-Isopropylmaleate + H2O (R03968, EC 4.2.1.33). Catalysed by 3-isopropylmalate/(R)-2-methylmalate dehydratase large subunit: leuC (GBF35_42545); 3-isopropylmalate/(R)-2-methylmalate dehydratase small subunit: leuD (GBF35_42540). Then: (2R,3S)-3-Isopropylmalate <=> 2-Isopropylmaleate + H2O (R04001, EC 4.2.1.33). Catalysed by 3-isopropylmalate/(R)-2-methylmalate dehydratase large subunit: leuC; 3-isopropylmalate/(R)-2-methylmalate dehydratase small subunit: leuD.
3. (2R,3S)-3-Isopropylmalate => 4-Methyl-2-oxopentanoate. (2R,3S)-3-Isopropylmalate + NAD+ <=> (2S)-2-Isopropyl-3-oxosuccinate + NADH + H+ (R04426, EC 1.1.1.85). Catalysed by 3-isopropylmalate dehydrogenase: GBF35_42745. Then: 4-Methyl-2-oxopentanoate + CO2 <=> (2S)-2-Isopropyl-3-oxosuccinate (R01652). Non-enzymatic.

[Isoleucine biosynthesis, pyruvate => 2-oxobutanoate (module M00535, partly present)]
1. Pyruvate => (R)-2-Methylmalate. Reaction R07399. No gene is listed for this step.
2. (R)-2-Methylmalate => 2-Methylmaleate. (R)-2-Methylmalate <=> 2-Methylmaleate + H2O (R03896, EC 4.2.1.35). Catalysed by 3-isopropylmalate/(R)-2-methylmalate dehydratase large subunit: leuC; 3-isopropylmalate/(R)-2-methylmalate dehydratase small subunit: leuD.
3. 2-Methylmaleate => D-erythro-3-Methylmalate. 2-Methylmaleate + H2O <=> D-erythro-3-Methylmalate (R03898, EC 4.2.1.35). Catalysed by 3-isopropylmalate/(R)-2-methylmalate dehydratase large subunit: leuC; 3-isopropylmalate/(R)-2-methylmalate dehydratase small subunit: leuD.
4. D-erythro-3-Methylmalate => 2-Oxobutanoate. 2-Oxobutanoate + CO2 + NADH + H+ <=> D-erythro-3-Methylmalate + NAD+ (R00994, EC 1.1.1.85). Catalysed by 3-isopropylmalate dehydrogenase: GBF35_42745.

[Further reactions]
L-Aspartate => 4-Phospho-L-aspartate. ATP + L-Aspartate <=> ADP + 4-Phospho-L-aspartate (R00480, EC 2.7.2.4). Catalysed by aspartate kinase: GBF35_51150.
4-Phospho-L-aspartate => L-Aspartate 4-semialdehyde. L-Aspartate 4-semialdehyde + Orthophosphate + NADP+ <=> 4-Phospho-L-aspartate + NADPH + H+ (R02291, EC 1.2.1.11). Catalysed by aspartate-semialdehyde dehydrogenase: GBF35_51145.
Links 2-Oxoglutarate + L-Phenylalanine and L-Glutamate + Phenylpyruvate. L-Phenylalanine + 2-Oxoglutarate <=> Phenylpyruvate + L-Glutamate (R00694, EC 2.6.1.1). Catalysed by aspartate aminotransferase: GBF35_04635, GBF35_51055.
Links 2-Oxoglutarate + L-Tyrosine and L-Glutamate + 3-(4-Hydroxyphenyl)pyruvate. L-Tyrosine + 2-Oxoglutarate <=> 3-(4-Hydroxyphenyl)pyruvate + L-Glutamate (R00734, EC 2.6.1.1). Catalysed by aspartate aminotransferase: GBF35_04635, GBF35_51055.
2-Oxoglutarate => Succinyl-CoA. 2 Reduced ferredoxin + Succinyl-CoA + CO2 + 2 H+ <=> 2 Oxidized ferredoxin + 2-Oxoglutarate + CoA (R01197, EC 1.2.7.11, 1.2.7.3). Catalysed by 2-oxoglutarate/2-oxoacid ferredoxin oxidoreductase subunit alpha: GBF35_02850; 2-oxoglutarate/2-oxoacid ferredoxin oxidoreductase subunit beta: GBF35_02845.
2-Oxoglutarate => Succinyl-CoA. 2-Oxoglutarate + CoA + NAD+ <=> Succinyl-CoA + CO2 + NADH + H+ (R08549, EC 1.2.1.105). Catalysed by dihydrolipoyl dehydrogenase: lpdA (GBF35_17170), lpdA (GBF35_48185); 2-oxoglutarate dehydrogenase E2 component (dihydrolipoamide succinyltransferase): GBF35_21195; multifunctional 2-oxoglutarate metabolism enzyme: GBF35_43515.
2-Oxoadipate => Glutaryl-CoA. 2-Oxoadipate + CoA + NAD+ <=> Glutaryl-CoA + CO2 + NADH + H+ (R01933, EC 1.2.1.-). Catalysed by dihydrolipoyl dehydrogenase: lpdA; 2-oxoglutarate dehydrogenase E2 component (dihydrolipoamide succinyltransferase): GBF35_21195.
2-Oxoadipate <=> L-2-Aminoadipate. L-2-Aminoadipate + 2-Oxoglutarate <=> 2-Oxoadipate + L-Glutamate (R01939, EC 2.6.1.39). Catalysed by 2-aminoadipate transaminase: GBF35_51515.
Pyruvate => Acetyl-CoA. Pyruvate + CoA + NAD+ <=> Acetyl-CoA + CO2 + NADH + H+ (R00209, EC 1.2.1.104). Catalysed by pyruvate dehydrogenase E1 component: aceE (GBF35_30830), aceE (GBF35_37960); dihydrolipoyl dehydrogenase: lpdA; pyruvate dehydrogenase E2 component (dihydrolipoyllysine-residue acetyltransferase): sucB (GBF35_17165).
Pyruvate => Acetyl-CoA. 2 Reduced ferredoxin + Acetyl-CoA + CO2 + 2 H+ <=> 2 Oxidized ferredoxin + Pyruvate + CoA (R01196, EC 1.2.7.11). Catalysed by 2-oxoglutarate/2-oxoacid ferredoxin oxidoreductase subunit alpha: GBF35_02850; 2-oxoglutarate/2-oxoacid ferredoxin oxidoreductase subunit beta: GBF35_02845.
3-Methyl-2-oxobutanoic acid => 2-Methylpropanoyl-CoA. 3-Methyl-2-oxobutanoic acid + CoA + NAD+ <=> 2-Methylpropanoyl-CoA + CO2 + NADH + H+ (R01210, EC 1.2.1.25). Catalysed by 2-oxoisovalerate dehydrogenase E1 component subunit alpha: pdhA (GBF35_48040); 2-oxoisovalerate dehydrogenase E1 component subunit beta: GBF35_48035; dihydrolipoyl dehydrogenase: lpdA; 2-oxoisovalerate dehydrogenase E2 component (dihydrolipoyl transacylase): GBF35_48030; 2-oxoisovalerate dehydrogenase E1 component: GBF35_35720.
2-Oxobutanoate <=> (S)-2-Aminobutanoate. (S)-2-Aminobutanoate + 2-Oxoglutarate <=> 2-Oxobutanoate + L-Glutamate (R10991, EC 2.6.1.42). Catalysed by branched-chain amino acid aminotransferase: GBF35_33950, GBF35_42740.
(S)-3-Methyl-2-oxopentanoic acid => (S)-2-Methylbutanoyl-CoA. (S)-3-Methyl-2-oxopentanoic acid + CoA + NAD+ <=> (S)-2-Methylbutanoyl-CoA + CO2 + NADH + H+ (R03171, EC 1.2.1.25). Catalysed by 2-oxoisovalerate dehydrogenase E1 component subunit alpha: pdhA; 2-oxoisovalerate dehydrogenase E1 component subunit beta: GBF35_48035; dihydrolipoyl dehydrogenase: lpdA; 2-oxoisovalerate dehydrogenase E2 component (dihydrolipoyl transacylase): GBF35_48030; 2-oxoisovalerate dehydrogenase E1 component: GBF35_35720.
Oxaloacetate <=> L-Aspartate. L-Aspartate + 2-Oxoglutarate <=> Oxaloacetate + L-Glutamate (R00355, EC 2.6.1.1). Catalysed by aspartate aminotransferase: GBF35_04635, GBF35_51055.
alpha-Isopropylmalate => (2R,3S)-3-Isopropylmalate. (2R,3S)-3-Isopropylmalate <=> alpha-Isopropylmalate (R10170, EC 4.2.1.33). Catalysed by 3-isopropylmalate/(R)-2-methylmalate dehydratase large subunit: leuC; 3-isopropylmalate/(R)-2-methylmalate dehydratase small subunit: leuD.
(2R,3S)-3-Isopropylmalate => 4-Methyl-2-oxopentanoate. (2R,3S)-3-Isopropylmalate + NAD+ <=> 4-Methyl-2-oxopentanoate + CO2 + NADH + H+ (R10052, EC 1.1.1.85). Catalysed by 3-isopropylmalate dehydrogenase: GBF35_42745.
4-Methyl-2-oxopentanoate <=> L-Leucine. L-Leucine + 2-Oxoglutarate <=> 4-Methyl-2-oxopentanoate + L-Glutamate (R01090, EC 2.6.1.42). Catalysed by branched-chain amino acid aminotransferase: GBF35_33950, GBF35_42740.
4-Methyl-2-oxopentanoate => 3-Methylbutanoyl-CoA. 4-Methyl-2-oxopentanoate + CoA + NAD+ <=> 3-Methylbutanoyl-CoA + CO2 + NADH + H+ (R01651, EC 1.2.1.25). Catalysed by 2-oxoisovalerate dehydrogenase E1 component subunit alpha: pdhA; 2-oxoisovalerate dehydrogenase E1 component subunit beta: GBF35_48035; dihydrolipoyl dehydrogenase: lpdA; 2-oxoisovalerate dehydrogenase E2 component (dihydrolipoyl transacylase): GBF35_48030; 2-oxoisovalerate dehydrogenase E1 component: GBF35_35720.
L-Alanine <=> Pyruvate. L-Alanine + Glyoxylate <=> Pyruvate + Glycine (R00369, EC 2.6.1.44, 2.6.1.-). Catalysed by alanine-glyoxylate transaminase / serine-glyoxylate transaminase / serine-pyruvate transaminase: GBF35_20670; 2-aminoadipate transaminase: GBF35_51515.
2-(2'-Methylthio)ethylmalic acid <=> 3-(2'-Methylthio)ethylmalic acid (R08620, EC 4.2.1.170). Catalysed by 3-isopropylmalate/(R)-2-methylmalate dehydratase large subunit: leuC.
Links 2-Oxo-5-methylthiopentanoic acid and Homomethionine. 2-Oxo-5-methylthiopentanoic acid + L-Amino acid <=> Homomethionine + 2-Oxo acid (R08622, EC 2.6.1.-). Catalysed by branched-chain amino acid aminotransferase: GBF35_33950, GBF35_42740.
2-(3'-Methylthio)propylmalic acid <=> 3-(3'-Methylthio)propylmalic acid (R08624, EC 4.2.1.170). Catalysed by 3-isopropylmalate/(R)-2-methylmalate dehydratase large subunit: leuC.
Links 2-Oxo-6-methylthiohexanoic acid and Dihomomethionine. 2-Oxo-6-methylthiohexanoic acid + L-Amino acid <=> Dihomomethionine + 2-Oxo acid (R08626, EC 2.6.1.-). Catalysed by branched-chain amino acid aminotransferase: GBF35_33950, GBF35_42740.
2-(4'-Methylthio)butylmalic acid <=> 3-(4'-Methylthio)butylmalic acid (R08628, EC 4.2.1.170). Catalysed by 3-isopropylmalate/(R)-2-methylmalate dehydratase large subunit: leuC.
2-(5'-Methylthio)pentylmalic acid <=> 3-(5'-Methylthio)pentylmalic acid (R08634, EC 4.2.1.170). Catalysed by 3-isopropylmalate/(R)-2-methylmalate dehydratase large subunit: leuC.
2-(6'-Methylthio)hexylmalic acid <=> 3-(6'-Methylthio)hexylmalic acid (R08641, EC 4.2.1.170). Catalysed by 3-isopropylmalate/(R)-2-methylmalate dehydratase large subunit: leuC.
2-(7'-Methylthio)heptylmalic acid <=> 3-(7'-Methylthio)heptylmalic acid (R08645, EC 4.2.1.170). Catalysed by 3-isopropylmalate/(R)-2-methylmalate dehydratase large subunit: leuC.

[Modules complete in this genome]
Valine/isoleucine biosynthesis, pyruvate => valine / 2-oxobutanoate => isoleucine (M00019)
Ornithine biosynthesis, glutamate => ornithine (M00028)
Citrate cycle, first carbon oxidation, oxaloacetate => 2-oxoglutarate (M00010)
Citrate cycle, second carbon oxidation, 2-oxoglutarate => oxaloacetate (M00011)
Leucine biosynthesis, 2-oxoisovalerate => 2-oxoisocaproate (M00432)
Pyruvate oxidation, pyruvate => acetyl-CoA (M00307)
